1496.897 (emmamglass/PATHGENN): D-Glutamine and D-glutamate metabolism
Organism: Clostridioides difficile
4 reactions and 5 genes.
The model file names no subsystems; reactions are grouped by the subsystem or pathway that their identifiers have in BiGG, VMH, KEGG or MetaCyc, so a group may be only a fragment of its pathway.
Identifiers like cdf:CD630_35180 are KEGG genes, often of other species, which seem to stand in for this genome's matching genes.

1. UDP-N-acetylmuramate:L-alanine ligase (ADP-forming) (rxn02286_c), EC 6.3.2.8
   UDP-MurNAc + ATP + L-Alanine -> UDP-N-acetylmuramoyl-L-alanine + ADP + Phosphate + H+  (cytosol)
   Genes: cdf:CD630_35180

2. UDP-N-acetylmuramoyl-L-alanine:D-glutamate ligase(ADP-forming) (rxn02008_c), EC 6.3.2.9
   UDP-N-acetylmuramoyl-L-alanine + ATP + D-Glutamate -> UDP-N-acetylmuramoyl-L-alanyl-D-glutamate + ADP + Phosphate + H+  (cytosol)
   Genes: cdf:CD630_26530

3. D-Glutamine amidohydrolase (rxn01153_c), EC 3.5.1.2, 3.5.1.35, 3.5.1.38
   D-Glutamine + H2O -> NH3 + D-Glutamate  (cytosol)
   Genes: hht:F506_08165 or cdf:CD630_05580

4. Glutamate Racemase (rxn00193_c), EC 5.1.1.3
   L-Glutamate <-> D-Glutamate  (cytosol)
   Genes: cdf:CD630_35620